Alternate Carbon and Nitrogen source, Dipeptide Metabolism in an organism or community that the file does not name
Subsystem of 49688 (SBRG/Pseudomonas_putida_GEMs), a genome-scale metabolic model of an organism or community that the file does not name. It holds 19 reactions and 5 genes.
The model file names no subsystems; reactions are grouped by the subsystem or pathway that their identifiers have in BiGG, VMH, KEGG or MetaCyc, so a group may be only a fragment of its pathway.

1. 1 Pyrroline 2 carboxylate cyclation
   5-Amino-2-oxopentanoate <=> 1-Pyrroline-2-carboxylate + H2O + H+  (cytosol)
   Genes: PP_s0001

2. aminopeptidase Ala His, EC 3.4.11.2
   L alaninylhistidine + H2O => L-Alanine + L-Histidine  (cytosol)
   Genes: PP_0980 or PP_2017

3. aminopeptidase Ala Leu, EC 3.4.11.2
   L alaninylleucine + H2O => L-Alanine + L-Leucine  (cytosol)
   Genes: PP_0980 or PP_2017

4. aminopeptidase Ala Thr, EC 3.4.11.2
   L alaninylthreonine + H2O => L-Alanine + L-Threonine  (cytosol)
   Genes: PP_0980 or PP_2017

5. aminopeptidase Ala Trp, EC 3.4.11.2
   L alaninyltryptophan + H2O => L-Alanine + L-Tryptophan  (cytosol)
   Genes: PP_0980 or PP_2017

6. aminopeptidase Gly Gly, EC 3.4.11.2
   Glycylglycine + H2O => 2 Glycine  (cytosol)
   Genes: PP_0980 or PP_2017

7. aminopeptidase Gly Gln, EC 3.4.11.2
   L glycinylglutamine + H2O => L-Glutamine + Glycine  (cytosol)
   Genes: PP_0980 or PP_2017

8. aminopeptidase Gly Glu, EC 3.4.11.2
   L glycinylglutamate + H2O => L-Glutamate + Glycine  (cytosol)
   Genes: PP_0980 or PP_2017

9. aminopeptidase Gly Met, EC 3.4.11.2
   L Glycinylmethionine + H2O => Glycine + L-Methionine  (cytosol)
   Genes: PP_0980 or PP_2017

10. aminopeptidase Gly Phe, EC 3.4.11.2
   Glycylphenylalanine + H2O => Glycine + L-Phenylalanine  (cytosol)
   Genes: PP_2017 or PP_0980

11. aminopeptidase Gly Ser, EC 3.4.11.2
   L glycinylserine + H2O => Glycine + L-Serine  (cytosol)
   Genes: PP_0980 or PP_2017

12. aminopeptidase His Gly, EC 3.4.11.2
   H2O + L histidinylglycine => Glycine + L-Histidine  (cytosol)
   Genes: PP_0980 or PP_2017

13. aminopeptidase His His, EC 3.4.11.2
   H2O + L histidinylhistidine => 2 L-Histidine  (cytosol)
   Genes: PP_0980 or PP_2017

14. aminopeptidase LeuLeu, EC 3.4.11.2
   H2O + Leucylleucine => 2 L-Leucine  (cytosol)
   Genes: PP_0980 or PP_2017

15. beta Alaninamide amidohydrolase
   Beta Alaninamide + H2O => Beta-Alanine + Ammonium  (cytosol)
   Genes: PP_3846 or PP_3844

16. beta alanine L alanine dipeptidase
   Beta alanylL alanine + H2O => D-Alanine + L-Alanine  (cytosol)
   Genes: PP_3844

17. beta alanine beta alanine dipeptidase
   Beta alanyl beta alanine + H2O => 2 D-Alanine  (cytosol)
   Genes: PP_3844

18. beta alanine L glycine dipeptidase
   Beta alanylL glycine + H2O => D-Alanine + Glycine  (cytosol)
   Genes: PP_3844

19. beta alanine L leucine dipeptidase
   Beta alanylL leucine + H2O => D-Alanine + L-Leucine  (cytosol)
   Genes: PP_3844

Genes: PP_s0001, PP_0980, PP_2017, PP_3846, PP_3844